Glycolysis / Gluconeogenesis - Staphylococcus aureus 502A
KEGG pathway saud00010
Organism: Staphylococcus aureus 502A (Prokaryotes > Bacteria > Bacilli > Staphylococcus)
Derived from the reference map by orthology, which does not show that the pathway is active here.
Class: Metabolism > Carbohydrate metabolism

Glycolysis is the process of converting glucose into pyruvate and generating small amounts of ATP (energy) and NADH (reducing power). It is a central pathway that produces important precursor metabolites: six-carbon compounds of glucose-6P and fructose-6P and three-carbon compounds of glycerone-P, glyceraldehyde-3P, glycerate-3P, phosphoenolpyruvate, and pyruvate. Acetyl-CoA, another important precursor metabolite, is produced by oxidative decarboxylation of pyruvate. When the enzyme genes of this pathway are examined in completely sequenced genomes, the reaction steps of three-carbon compounds from glycerone-P to pyruvate form a conserved core module, which is found in almost all organisms and which sometimes contains operon structures in bacterial genomes. Gluconeogenesis is a synthesis pathway of glucose from noncarbohydrate precursors. It is essentially a reversal of glycolysis with minor variations of alternative paths.

Glycolysis (Embden-Meyerhof pathway), glucose => pyruvate (module M00001, complete in this genome)
(1) alpha-D-Glucose => alpha-D-Glucose 6-phosphate. ATP + alpha-D-Glucose <=> ADP + alpha-D-Glucose 6-phosphate (R01786, EC 2.7.1.2). Catalysed by glucokinase: CH52_11335.
(2) alpha-D-Glucose 6-phosphate <=> D-Fructose 6-phosphate (R13199, EC 5.3.1.9). Catalysed by glucose-6-phosphate isomerase: CH52_01065.
(3) D-Fructose 6-phosphate => D-Fructose 1,6-bisphosphate. ATP + D-Fructose 6-phosphate <=> ADP + D-Fructose 1,6-bisphosphate (R00756, EC 2.7.1.11). Catalysed by 6-phosphofructokinase 1: CH52_10615.
(4) D-Fructose 1,6-bisphosphate <=> Glycerone phosphate + D-Glyceraldehyde 3-phosphate (R01068, EC 4.1.2.13). Catalysed by fructose-bisphosphate aldolase, class I: CH52_05975; fructose-bisphosphate aldolase, class II: CH52_08335.
(5) Glycerone phosphate <=> D-Glyceraldehyde 3-phosphate. D-Glyceraldehyde 3-phosphate <=> Glycerone phosphate (R01015, EC 5.3.1.1). Catalysed by triosephosphate isomerase (TIM): tpiA (CH52_01885).
(6) D-Glyceraldehyde 3-phosphate <=> 3-Phospho-D-glyceroyl phosphate. D-Glyceraldehyde 3-phosphate + Orthophosphate + NAD+ <=> 3-Phospho-D-glyceroyl phosphate + NADH + H+ (R01061, EC 1.2.1.12, 1.2.1.59). Catalysed by glyceraldehyde 3-phosphate dehydrogenase (phosphorylating): CH52_01895; glyceraldehyde-3-phosphate dehydrogenase (NAD(P)+) (phosphorylating): CH52_10670. Alternatively: D-Glyceraldehyde 3-phosphate + Orthophosphate + NADP+ <=> 3-Phospho-D-glyceroyl phosphate + NADPH + H+ (R01063, EC 1.2.1.59). Catalysed by glyceraldehyde-3-phosphate dehydrogenase (NAD(P)+) (phosphorylating): CH52_10670.
(7) 3-Phospho-D-glyceroyl phosphate <=> 3-Phospho-D-glycerate. ATP + 3-Phospho-D-glycerate <=> ADP + 3-Phospho-D-glyceroyl phosphate (R01512, EC 2.7.2.3). Catalysed by phosphoglycerate kinase: CH52_01890.
(8) 3-Phospho-D-glycerate <=> 2-Phospho-D-glycerate. 2-Phospho-D-glycerate <=> 3-Phospho-D-glycerate (R01518, EC 5.4.2.11, 5.4.2.12). Catalysed by 2,3-bisphosphoglycerate-dependent phosphoglycerate mutase: CH52_03840, gpmA (CH52_06900); 2,3-bisphosphoglycerate-independent phosphoglycerate mutase: CH52_01880.
(9) 2-Phospho-D-glycerate <=> Phosphoenolpyruvate. 2-Phospho-D-glycerate <=> Phosphoenolpyruvate + H2O (R00658, EC 4.2.1.11). Catalysed by enolase 1/2/3: eno (CH52_01875).
(10) Phosphoenolpyruvate => Pyruvate. ATP + Pyruvate <=> ADP + Phosphoenolpyruvate (R00200, EC 2.7.1.40). Catalysed by pyruvate kinase: CH52_10620.

Gluconeogenesis, oxaloacetate => fructose-6P (module M00003, complete in this genome)
(1) Oxaloacetate => Phosphoenolpyruvate. ATP + Oxaloacetate <=> ADP + Phosphoenolpyruvate + CO2 (R00341, EC 4.1.1.49). Catalysed by phosphoenolpyruvate carboxykinase (ATP): CH52_10165.
(2) Phosphoenolpyruvate <=> 2-Phospho-D-glycerate. Reaction R00658 (eno), as in step 9 of module M00001.
(3) 2-Phospho-D-glycerate <=> 3-Phospho-D-glycerate. Reaction R01518 (CH52_03840, gpmA, CH52_01880), as in step 8 of module M00001.
(4) 3-Phospho-D-glycerate <=> 3-Phospho-D-glyceroyl phosphate. Reaction R01512 (CH52_01890), as in step 7 of module M00001.
(5) 3-Phospho-D-glyceroyl phosphate <=> D-Glyceraldehyde 3-phosphate. Reaction R01061 (CH52_01895, CH52_10670), as in step 6 of module M00001. Alternatively: Reaction R01063 (CH52_10670), as in step 6 of module M00001.
(6) D-Glyceraldehyde 3-phosphate <=> Glycerone phosphate. Reaction R01015 (tpiA), as in step 5 of module M00001.
(7) Glycerone phosphate + D-Glyceraldehyde 3-phosphate <=> D-Fructose 1,6-bisphosphate. Reaction R01068 (CH52_05975, CH52_08335), as in step 4 of module M00001.
(8) D-Fructose 1,6-bisphosphate => D-Fructose 6-phosphate. D-Fructose 1,6-bisphosphate + H2O <=> D-Fructose 6-phosphate + Orthophosphate (R00762, EC 3.1.3.11). Catalysed by fructose-1,6-bisphosphatase III: CH52_06420.

Pyruvate oxidation, pyruvate => acetyl-CoA (module M00307, complete in this genome)
(1) Pyruvate + Thiamin diphosphate => 2-(alpha-Hydroxyethyl)thiamine diphosphate. Pyruvate + Thiamin diphosphate <=> 2-(alpha-Hydroxyethyl)thiamine diphosphate + CO2 (R00014, EC 1.2.4.1). Catalysed by pyruvate dehydrogenase E1 component subunit alpha: CH52_00420; pyruvate dehydrogenase E1 component subunit beta: CH52_00415.
(2) 2-(alpha-Hydroxyethyl)thiamine diphosphate + Enzyme N6-(lipoyl)lysine <=> [Dihydrolipoyllysine-residue acetyltransferase] S-acetyldihydrolipoyllysine + Thiamin diphosphate (R03270, EC 1.2.4.1). Catalysed by pyruvate dehydrogenase E1 component subunit alpha: CH52_00420; pyruvate dehydrogenase E1 component subunit beta: CH52_00415.
(3) [Dihydrolipoyllysine-residue acetyltransferase] S-acetyldihydrolipoyllysine <=> Acetyl-CoA + Enzyme N6-(dihydrolipoyl)lysine. Acetyl-CoA + Enzyme N6-(dihydrolipoyl)lysine <=> CoA + [Dihydrolipoyllysine-residue acetyltransferase] S-acetyldihydrolipoyllysine (R02569, EC 2.3.1.12). Catalysed by pyruvate dehydrogenase E2 component (dihydrolipoyllysine-residue acetyltransferase): CH52_00410.
- Alternative to steps 1-3: Pyruvate => Acetyl-CoA. Pyruvate + CoA + NAD+ <=> Acetyl-CoA + CO2 + NADH + H+ (R00209, EC 1.2.1.104). Catalysed by pyruvate dehydrogenase E1 component subunit alpha: CH52_00420; pyruvate dehydrogenase E1 component subunit beta: CH52_00415; dihydrolipoyl dehydrogenase: CH52_00405, CH52_11475; pyruvate dehydrogenase E2 component (dihydrolipoyllysine-residue acetyltransferase): CH52_00410. Alternatively: 2 Reduced ferredoxin + Acetyl-CoA + CO2 + 2 H+ <=> 2 Oxidized ferredoxin + Pyruvate + CoA (R01196, EC 1.2.7.11). Catalysed by 2-oxoglutarate/2-oxoacid ferredoxin oxidoreductase subunit alpha: CH52_12640; 2-oxoglutarate/2-oxoacid ferredoxin oxidoreductase subunit beta: CH52_12635.
(4) Enzyme N6-(dihydrolipoyl)lysine <=> Enzyme N6-(lipoyl)lysine. Enzyme N6-(dihydrolipoyl)lysine + NAD+ <=> Enzyme N6-(lipoyl)lysine + NADH + H+ (R07618, EC 1.8.1.4). Catalysed by dihydrolipoyl dehydrogenase: CH52_00405, CH52_11475.

Further reactions
- alpha-D-Glucose <=> beta-D-Glucose (R01602, EC 5.1.3.3). Catalysed by aldose 1-epimerase: CH52_07280.
- beta-D-Glucose => beta-D-Glucose 6-phosphate. ATP + beta-D-Glucose <=> ADP + beta-D-Glucose 6-phosphate (R01600, EC 2.7.1.2). Catalysed by glucokinase: CH52_11335.
- alpha-D-Glucose 6-phosphate <=> beta-D-Glucose 6-phosphate (R02739, EC 5.3.1.9). Catalysed by glucose-6-phosphate isomerase: CH52_01065.
- alpha-D-Glucose 6-phosphate <=> beta-D-Fructose 6-phosphate (R02740, EC 5.3.1.9). Catalysed by glucose-6-phosphate isomerase: CH52_01065.
- Acetate => Acetyl-CoA. ATP + Acetate + CoA <=> AMP + Diphosphate + Acetyl-CoA (R00235, EC 6.2.1.1). Catalysed by acetyl-CoA synthetase: CH52_05965, CH52_10440.
- Acetaldehyde <=> Acetate. Acetaldehyde + NAD+ + H2O <=> Acetate + NADH + H+ (R00710, EC 1.2.1.3). Catalysed by aldehyde dehydrogenase (NAD+): CH52_04890, CH52_08350.
- (S)-Lactate <=> Pyruvate. (S)-Lactate + NAD+ <=> Pyruvate + NADH + H+ (R00703, EC 1.1.1.27). Catalysed by L-lactate dehydrogenase: CH52_04520, CH52_05995.
- Ethanol <=> Acetaldehyde. Ethanol + NAD+ <=> Acetaldehyde + NADH + H+ (R00754, EC 1.1.1.1). Catalysed by acetaldehyde dehydrogenase / alcohol dehydrogenase: CH52_04985; alcohol dehydrogenase, propanol-preferring: adhP (CH52_02735).
- D-Glucose 1-phosphate <=> alpha-D-Glucose 6-phosphate (R00959, EC 5.4.2.2). Catalysed by phosphoglucomutase: CH52_06535.
- D-Glucose => alpha-D-Glucose 6-phosphate. Protein N(pi)-phospho-L-histidine + D-Glucose <=> Protein histidine + alpha-D-Glucose 6-phosphate (R02738, EC 2.7.1.199). Catalysed by sugar PTS system EIIA component: CH52_11955; maltose/glucose PTS system EIICB component: CH52_04515; glucose PTS system EIICBA or EIICB component: CH52_04775, CH52_06310.
- Salicin => Salicin 6-phosphate. Protein N(pi)-phospho-L-histidine + Salicin <=> Protein histidine + Salicin 6-phosphate (R04394, EC 2.7.1.-). Catalysed by sugar PTS system EIIA component: CH52_11955.
- Salicin 6-phosphate => beta-D-Glucose 6-phosphate. Salicin 6-phosphate + H2O <=> Salicyl alcohol + beta-D-Glucose 6-phosphate (R05134, EC 3.2.1.86). Catalysed by 6-phospho-beta-glucosidase: CH52_04395.
- Arbutin => Arbutin 6-phosphate. Protein N(pi)-phospho-L-histidine + Arbutin <=> Protein histidine + Arbutin 6-phosphate (R05132, EC 2.7.1.-). Catalysed by sugar PTS system EIIA component: CH52_11955.
- Arbutin 6-phosphate => beta-D-Glucose 6-phosphate. Arbutin 6-phosphate + H2O <=> Hydroquinone + beta-D-Glucose 6-phosphate (R05133, EC 3.2.1.86). Catalysed by 6-phospho-beta-glucosidase: CH52_04395.

Modules complete in this genome
- Glycolysis, core module involving three-carbon compounds (M00002)
- Gluconeogenesis, oxaloacetate => fructose-6P (M00003)
- Glycolysis (Embden-Meyerhof pathway), glucose => pyruvate (M00001)
- Pyruvate oxidation, pyruvate => acetyl-CoA (M00307)
